One subsystem of 2702.424 (emmamglass/bacterialvaginosis_interactions), a genome-scale metabolic model of Gardnerella vaginalis: 4 reactions and 3 genes.
The model file names no subsystems; reactions are grouped by the subsystem or pathway that their identifiers have in BiGG, VMH, KEGG or MetaCyc, so a group may be only a fragment of its pathway.
The model names genes by KEGG entries, such as gva:HMPREF0424_1199. These are probably homologs, not this organism's own genes.

1. Propionyl-Coa Carboxylase, EC 6.4.1.3
   ATP + Propionyl-CoA + H2CO3 -> D-methylmalonyl-CoA + ADP + Phosphate + H+  (cytosol)
   Genes: gva:HMPREF0424_1199 or gvh:HMPREF9231_0304

2. Valine Transaminase, EC 2.6.1.42, 2.6.1.6
   2-Oxoglutarate + L-Valine <-> L-Glutamate + 3-Methyl-2-oxobutanoate  (cytosol)
   Genes: gva:HMPREF0424_0858

3. Isoleucine Transaminase, EC 2.6.1.42
   L-Isoleucine + 2-Oxoglutarate <-> 3MOP + L-Glutamate  (cytosol)
   Genes: gva:HMPREF0424_0858

4. BRANCHED-CHAINAMINOTRANSFERLEU-RXN, EC 2.6.1.42, 2.6.1.6, 2.6.1.67
   L-Leucine + 2-Oxoglutarate <-> 4MOP + L-Glutamate  (cytosol)
   Genes: gva:HMPREF0424_0858

Subsystem: Valine, leucine and isoleucine degradation